Transport in Mycobacterium arupense
Subsystem of 342002.0 (lanl/friendlyNets), a genome-scale metabolic model of Mycobacterium arupense. It holds 78 reactions and 83 genes.
The model file names no subsystems; reactions are grouped by the subsystem or pathway that their identifiers have in BiGG, VMH, KEGG or MetaCyc, so a group may be only a fragment of its pathway.

- H2 [cytosol] + Ubiquinone-8 [cytosol] + 2 H+ [cytosol] -> 2 H+ [extracellular space] + Ubiquinol-8 [cytosol]. hydrogenase (ubiquinone-8: 2 protons) (periplasm) (EC 1.18.99.1), encoded by WP_046188867.1.
- Pb [cytosol] + H2O [cytosol] + ATP [cytosol] -> Pb [extracellular space] + ADP [cytosol] + Phosphate [cytosol] + H+ [cytosol]. Lead (Pb+2) ABC transporter, encoded by WP_046188645.1 or WP_234708309.1 or WP_083071159.1 or WP_109370812.1.
- PPi [cytosol] + H+ [cytosol] -> PPi [extracellular space] + H+ [extracellular space]. phosphate ABC transporter permease protein, encoded by WP_276037670.1 or WP_276037671.1.
- Cd2+ [cytosol] + H2O [cytosol] + ATP [cytosol] -> Cd2+ [extracellular space] + ADP [cytosol] + Phosphate [cytosol] + H+ [cytosol]. Cadmium-translocating P-type ATPase (EC 3.6.3.3, 3.6.3.46, 3.A.3.-.-), encoded by WP_046188645.1 or WP_234708309.1 or WP_083071159.1 or WP_109370812.1.
- H+ [extracellular space] + K+ [extracellular space] + Cd2+ [cytosol] <-> H+ [cytosol] + K+ [cytosol] + Cd2+ [extracellular space]. cadminum transport out via antiport, encoded by WP_046188910.1 or WP_046190541.1 or WP_276037456.1.
- Cbl [extracellular space] + H2O [cytosol] + ATP [cytosol] -> Cbl [cytosol] + ADP [cytosol] + Phosphate [cytosol] + H+ [cytosol]. Cob(1)alamin transport via ABC system (periplasm) (EC 3.6.3.33), encoded by WP_276037585.1.
- H2O [cytosol] -> H2O [extracellular space]. H2Ot5, encoded by WP_046188373.1.
- NADH [cytosol] + NADP [cytosol] + 2 H+ [extracellular space] <-> NAD [cytosol] + NADPH [cytosol] + 2 H+ [cytosol]. NAD(P) transhydrogenase (periplasm) (EC 1.6.1.1), encoded by WP_046187913.1 or WP_046190460.1 or WP_046190461.1 or WP_046190460.1.
- NH3 [extracellular space] <-> NH3 [cytosol]. Ammonia transport via diffusion, encoded by WP_083070901.1.
- hexanesulfonate [extracellular space] + H2O [cytosol] + ATP [cytosol] -> hexanesulfonate [cytosol] + ADP [cytosol] + Phosphate [cytosol] + H+ [cytosol]. hexanesulfonate transport via ABC system, encoded by WP_079457954.1.
- Phosphate [extracellular space] + H2O [cytosol] + ATP [cytosol] -> ADP [cytosol] + 2 Phosphate [cytosol] + H+ [cytosol]. phosphate-transporting ATPase (EC 3.6.3.27, 3.A.1.7.-, 7.3.2.1), encoded by WP_276037680.1 or WP_046187792.1 or WP_046188166.1 or WP_046188161.1 or WP_046188167.1 or WP_109370707.1 or WP_276037525.1 or WP_046188191.1 or WP_276037458.1 or WP_109370722.1 or WP_276037803.1 or WP_109370708.1 or WP_046188159.1.
- 0.5 O2 [cytosol] + 2.5 H+ [cytosol] + Ubiquinol-8 [cytosol] -> H2O [cytosol] + 2.5 H+ [extracellular space] + Ubiquinone-8 [cytosol]. cytochrome oxidase bo3 (ubiquinol-8: 2.5 protons), encoded by WP_082104095.1 or (WP_046190903.1 and WP_046190902.1) or (WP_276037358.1 and WP_046188867.1).
- ethanesulfonate [extracellular space] + H2O [cytosol] + ATP [cytosol] -> ethanesulfonate [cytosol] + ADP [cytosol] + Phosphate [cytosol] + H+ [cytosol]. ethanesulfonate transport via ABC system, encoded by WP_079457954.1.
- Taurine [extracellular space] + H2O [cytosol] + ATP [cytosol] -> Taurine [cytosol] + ADP [cytosol] + Phosphate [cytosol] + H+ [cytosol]. ATP phosphohydrolase (taurine-importing) (EC 3.6.3.36, 3.A.1.17.-), encoded by WP_079457954.1.
- Gly-Cys [extracellular space] + H2O [cytosol] + ATP [cytosol] -> ADP [cytosol] + Phosphate [cytosol] + H+ [cytosol] + Gly-Cys [cytosol]. Gly-Cys ABC transporters (EC 3.A.1.5.-), encoded by WP_276037429.1 or WP_276037429.1.
- NADH [cytosol] + 4.5 H+ [cytosol] + Ubiquinone-8 [cytosol] <-> NAD [cytosol] + 3.5 H+ [extracellular space] + Ubiquinol-8 [cytosol]. NADH dehydrogenase (ubiquinone-8 & 3.5 protons) (EC 1.6.5.3), encoded by WP_276037636.1 and WP_046188482.1 and WP_046188476.1 and WP_046188479.1 and WP_046188478.1 and WP_046188481.1 and WP_046188474.1 and WP_275985007.1 and WP_046188471.1 and WP_046188475.1 and WP_046188496.1 and WP_046188473.1.
- L-Asparagine [extracellular space] + H+ [extracellular space] <-> H+ [cytosol] + L-Asparagine [cytosol]. L-asparagine transport in via proton symport, encoded by WP_046191068.1.
- K+ [extracellular space] + H2O [cytosol] + ATP [cytosol] -> K+ [cytosol] + ADP [cytosol] + Phosphate [cytosol] + H+ [cytosol]. K(+)-importing ATPase (EC 3.6.3.10, 3.6.3.12, 7.2.2.d), encoded by WP_046190612.1 or WP_046190611.1 or WP_046190613.1.
- Fe2+ [cytosol] <-> Fe2+ [extracellular space]. iron (II) transport via diffusion (extracellular to periplasm), encoded by WP_046188371.1.
- Maltose [extracellular space] + H2O [cytosol] + ATP [cytosol] -> ADP [cytosol] + Phosphate [cytosol] + H+ [cytosol] + Maltose [cytosol]. Maltose-ABC transport (EC 3.6.3.18, 3.6.3.19, 3.A.1.1.-), encoded by WP_276037435.1 or WP_046189581.1 or WP_046189580.1 or WP_188108970.1 or WP_276037436.1.
- Acetoacetate [extracellular space] + H+ [extracellular space] <-> H+ [cytosol] + Acetoacetate [cytosol]. acetoacetate transport via proton symport, encoded by WP_046188458.1.
- Butyrate [extracellular space] + H+ [extracellular space] <-> Butyrate [cytosol] + H+ [cytosol]. Butyrate transport via proton symport, reversible, encoded by WP_046188458.1.
- L-Glutamate [extracellular space] + H2O [cytosol] + ATP [cytosol] -> ADP [cytosol] + Phosphate [cytosol] + L-Glutamate [cytosol] + H+ [cytosol]. ATP phosphohydrolase (polar-amino-acid-importing) (EC 3.6.3.21), encoded by WP_046187974.1 or WP_046187896.1 or WP_046187897.1.
- Isethionate [extracellular space] + H2O [cytosol] + ATP [cytosol] -> Isethionate [cytosol] + ADP [cytosol] + Phosphate [cytosol] + H+ [cytosol]. Isethionate transport via ABC system, encoded by WP_079457954.1.
- butanesulfonate [extracellular space] + H2O [cytosol] + ATP [cytosol] -> ADP [cytosol] + Phosphate [cytosol] + H+ [cytosol] + butanesulfonate [cytosol]. butanesulfonate transport via ABC system, encoded by WP_079457954.1.
- Phosphate [cytosol] + H+ [cytosol] -> Phosphate [extracellular space] + H+ [extracellular space]. Inorganic phosphate transporter (EC 2.A.20.-.-), encoded by WP_276037670.1 or WP_276037671.1.
- Zn2+ [cytosol] + H+ [extracellular space] + K+ [extracellular space] <-> Zn2+ [extracellular space] + H+ [cytosol] + K+ [cytosol]. ZN2t4, encoded by WP_046188910.1 or WP_046190541.1 or WP_276037456.1.
- Sulfate [extracellular space] + H2O [cytosol] + ATP [cytosol] -> ADP [cytosol] + Phosphate [cytosol] + Sulfate [cytosol] + H+ [cytosol]. sulfate-transporting ATPase (EC 3.6.3.25), encoded by (WP_083071046.1 or WP_046187583.1) and WP_046187582.1 and WP_046187581.1 and WP_046187584.1.
- Na+ [extracellular space] + H+ [cytosol] <-> Na+ [cytosol] + H+ [extracellular space]. Proton sodium antiport, encoded by WP_276037711.1 or WP_046190623.1 or WP_276037711.1 or WP_046190623.1 or WP_276037596.1.
- BET [extracellular space] + H+ [extracellular space] <-> BET [cytosol] + H+ [cytosol]. Glycine betaine transport via proton symport, reversible (EC 2.A.1.6.-), encoded by WP_046187694.1.
- Mn2+ [extracellular space] + H+ [extracellular space] -> Mn2+ [cytosol] + H+ [cytosol]. manganese transport in via proton symport (EC 2.A.55.-.-), encoded by WP_276037507.1.
- Co2+ [cytosol] <-> Co2+ [extracellular space]. cobalt (Co+2) transport via diffusion (extracellular to periplasm), encoded by WP_046189247.1.
- Hg2+ [cytosol] + H2O [cytosol] + ATP [cytosol] -> Hg2+ [extracellular space] + ADP [cytosol] + Phosphate [cytosol] + H+ [cytosol]. Mercury (Hg+2) ABC transporter (periplasm), encoded by WP_046188645.1 or WP_234708309.1 or WP_083071159.1 or WP_109370812.1.
- L-Cysteate [extracellular space] + H2O [cytosol] + ATP [cytosol] -> L-Cysteate [cytosol] + ADP [cytosol] + Phosphate [cytosol] + H+ [cytosol]. cysteate transport via ABC system, encoded by WP_079457954.1.
- Fe(III)dicitrate [extracellular space] + H2O [cytosol] + ATP [cytosol] -> Fe(III)dicitrate [cytosol] + ADP [cytosol] + Phosphate [cytosol] + H+ [cytosol]. Fe(III)dicitrate-ABC transport (EC 3.6.3.34, 7.2.2.r), encoded by WP_046187712.1.
- Nitrate [extracellular space] + H+ [extracellular space] <-> H+ [cytosol] + Nitrate [cytosol]. nitrate transport in via proton symport, encoded by WP_046188665.1 or WP_046188663.1.
- 2 H+ [cytosol] + Nitrate [cytosol] + Menaquinol 8 [cytosol] <-> H2O [cytosol] + 2 H+ [extracellular space] + Nitrite [cytosol] + Menaquinone 8 [cytosol]. Nitrate reductase (Menaquinol-8) (periplasm), encoded by WP_046188668.1.
- Cytochrome-C-red [cytosol] + 3 H+ [extracellular space] + Nitrate [cytosol] <-> Cytochrome-C-ox [cytosol] + H2O [cytosol] + Nitrite [cytosol]. Nitrate reductase cytochrome-c type (2 protons translocated), encoded by WP_046188667.1 or WP_046188668.1.
- MOPS [extracellular space] + H2O [cytosol] + ATP [cytosol] -> MOPS [cytosol] + ADP [cytosol] + Phosphate [cytosol] + H+ [cytosol]. MOPS transport via ABC system, encoded by WP_079457954.1.
- 0.5 O2 [cytosol] + 2 H+ [cytosol] + Menaquinol 8 [cytosol] -> H2O [cytosol] + 2 H+ [extracellular space] + Menaquinone 8 [cytosol]. cytochrome oxidase bd (menaquinol-8: 2 protons) (periplasm), encoded by WP_046190903.1 or WP_276037358.1 or WP_082104095.1 or WP_046188867.1 or WP_046190902.1.
- Sulfoacetate [extracellular space] + H2O [cytosol] + ATP [cytosol] -> ADP [cytosol] + Phosphate [cytosol] + H+ [cytosol] + Sulfoacetate [cytosol]. sulfoacetate transport via ABC system, encoded by WP_079457954.1.
- 0.5 O2 [cytosol] + 6 H+ [cytosol] + 2 Cytochrome c2+ [cytosol] -> H2O [cytosol] + 4 H+ [extracellular space] + 2 Cytochrome c3+ [cytosol]. cytochrome-c oxidase (H+/e- = 2) (EC 1.9.3.1), encoded by WP_046187791.1 and WP_109370794.1 and WP_276037737.1.
- H2S2O3 [extracellular space] + H2O [cytosol] + ATP [cytosol] -> ADP [cytosol] + Phosphate [cytosol] + H+ [cytosol] + H2S2O3 [cytosol]. thiosulfate transport via ABC system (EC 3.6.3.25, 7.3.2.d), encoded by WP_046187581.1 or WP_046187584.1.
- Vitamin B12 [extracellular space] + H2O [cytosol] + ATP [cytosol] -> Vitamin B12 [cytosol] + ADP [cytosol] + Phosphate [cytosol] + H+ [cytosol]. Vitamin ABC transport, encoded by WP_276037585.1.
- methanesulfonate [extracellular space] + H2O [cytosol] + ATP [cytosol] -> ADP [cytosol] + Phosphate [cytosol] + H+ [cytosol] + methanesulfonate [cytosol]. methanesulfonate transport via ABC system, encoded by WP_079457954.1.
- L-Glutamine [extracellular space] + H2O [cytosol] + ATP [cytosol] -> ADP [cytosol] + Phosphate [cytosol] + L-Glutamine [cytosol] + H+ [cytosol]. ATP phosphohydrolase (polar-amino-acid-importing) (EC 3.6.3.21, 7.4.2.1), encoded by WP_198528326.1.
- K+ [extracellular space] <-> K+ [cytosol]. Potassium uptake (EC 1.A.1.-.-), encoded by WP_046190664.1.
- Calomide [extracellular space] + H2O [cytosol] + ATP [cytosol] -> ADP [cytosol] + Phosphate [cytosol] + H+ [cytosol] + Calomide [cytosol]. Adenosylcobalamin transport via ABC system (periplasm) (EC 3.6.3.33), encoded by WP_276037585.1.
- H2O [cytosol] + ATP [cytosol] + fe3 [extracellular space] -> ADP [cytosol] + Phosphate [cytosol] + H+ [cytosol] + fe3 [cytosol]. ATP phosphohydrolase (ferric-ion-transporting) (EC 3.6.3.30, 7.2.2.e), no gene assigned.
- O2 [extracellular space] <-> O2 [cytosol]. O2 transport via diffusion, no gene assigned.
- CO2 [extracellular space] <-> CO2 [cytosol]. CO2 transporter via diffusion, no gene assigned.
- H+ [extracellular space] + 4-Hydroxybenzoate [extracellular space] -> 4-Hydroxybenzoate [cytosol] + H+ [cytosol]. 4-Hydroxybenzoate transport via proton symport, no gene assigned.
- Ca2+ [extracellular space] + H+ [cytosol] -> Ca2+ [cytosol] + H+ [extracellular space]. calcium transport in/out via proton antiporter (EC 2.A.19.-.-), no gene assigned.
- S-Adenosyl-L-methionine [extracellular space] + H+ [extracellular space] -> S-Adenosyl-L-methionine [cytosol] + H+ [cytosol]. S-adenosylmethionine permease SAM3, no gene assigned.
- 2 H+ [extracellular space] + Dephospho-CoA [extracellular space] -> 2 H+ [cytosol] + Dephospho-CoA [cytosol]. Dephospho-CoA transporter, no gene assigned.
- H+ [extracellular space] + L-Isoleucine [extracellular space] -> H+ [cytosol] + L-Isoleucine [cytosol]. Branched chain amino acid:H+ symporter (Isoleucine), no gene assigned.
- H+ [extracellular space] + Riboflavin [extracellular space] -> H+ [cytosol] + Riboflavin [cytosol]. riboflavin transport in via proton symport, no gene assigned.
- H2O [cytosol] + ATP [cytosol] + Heme [extracellular space] -> ADP [cytosol] + Phosphate [cytosol] + Heme [cytosol] + H+ [cytosol]. Heme transport via ABC system, no gene assigned.
- L-Tryptophan [extracellular space] + H+ [extracellular space] -> L-Tryptophan [cytosol] + H+ [cytosol]. L-tryptophan transport in via proton symport (EC 2.A.3.1.-), no gene assigned.
- H2O [cytosol] + ATP [cytosol] + Ala-Leu [extracellular space] -> ADP [cytosol] + Phosphate [cytosol] + H+ [cytosol] + Ala-Leu [cytosol]. oligopeptide-transporting ATPase (EC 3.6.3.23, 3.A.1.5.-), no gene assigned.
- H+ [extracellular space] + L-Tyrosine [extracellular space] -> H+ [cytosol] + L-Tyrosine [cytosol]. TYRt6 (EC 2.A.3.1.-), no gene assigned.
- H2O [cytosol] + ATP [cytosol] + BIOT [extracellular space] -> ADP [cytosol] + Phosphate [cytosol] + H+ [cytosol] + BIOT [cytosol]. Biotin ABC transporter, no gene assigned.
- H+ [extracellular space] + Folate [extracellular space] -> H+ [cytosol] + Folate [cytosol]. folate transport via proton simport, no gene assigned.
- H2O [cytosol] + ATP [cytosol] + Thiamin [extracellular space] -> ADP [cytosol] + Phosphate [cytosol] + H+ [cytosol] + Thiamin [cytosol]. thiamine transport via ABC system (EC 7.6.2.p), no gene assigned.
- 1,2-Diacyl-sn-glycerol dioctadecanoyl [extracellular space] -> 1,2-Diacyl-sn-glycerol dioctadecanoyl [cytosol]. 1,2 diacylglycerol transport via flipping (periplasm to cytoplasm, n-C18:0), no gene assigned.
- H2O [cytosol] + ATP [cytosol] + Glycerol [extracellular space] -> ADP [cytosol] + Phosphate [cytosol] + H+ [cytosol] + Glycerol [cytosol]. TRANS-RXNAVI-26732, no gene assigned.
- H2O [cytosol] + ATP [cytosol] + Ciliatine [extracellular space] -> Ciliatine [cytosol] + ADP [cytosol] + Phosphate [cytosol] + H+ [cytosol]. 2-Aminoethylphosphonate transport via ABC system, no gene assigned.
- H+ [cytosol] + 2 Cl- [extracellular space] -> H+ [extracellular space] + 2 Cl- [cytosol]. Chloride/proton antiport, no gene assigned.
- H+ [cytosol] + fe3 [extracellular space] -> H+ [extracellular space] + fe3 [cytosol]. TRANS-RXNBWI-115525, no gene assigned.
- Cu2+ [extracellular space] + H2O [cytosol] + ATP [cytosol] -> Cu2+ [cytosol] + ADP [cytosol] + Phosphate [cytosol] + H+ [cytosol]. Copper transport via ABC system, encoded by WP_046188645.1 or WP_234708309.1 or WP_083071159.1 or WP_109370812.1.
- H2O [cytosol] + ATP [cytosol] + Cu2+ [cytosol] -> ADP [cytosol] + Phosphate [cytosol] + Cu2+ [extracellular space] + H+ [cytosol]. Copper-transporting ATPase (EC 3.6.3.-, 3.6.3.4, 3.A.3.-.-), encoded by WP_046188645.1 or WP_234708309.1 or WP_083071159.1 or WP_109370812.1.
- L-Arginine [extracellular space] + Ornithine [cytosol] <-> Ornithine [extracellular space] + L-Arginine [cytosol]. arginine/ornithine antiporter (periplasm), encoded by WP_046187709.1.
- L-Arginine [cytosol] + H+ [extracellular space] -> L-Arginine [extracellular space] + H+ [cytosol]. L-arginine transport out via proton antiport (cytoplasm to periplasm), no gene assigned.
- L-Proline [cytosol] <-> L-Proline [extracellular space]. L-proline transport via diffusion (extracellular to periplasm), encoded by WP_046187694.1.
- H+ [extracellular space] + L-Proline [extracellular space] <-> H+ [cytosol] + L-Proline [cytosol]. L-proline transport in via proton symport, encoded by WP_046187694.1.
- Mg [cytosol] <-> Mg [extracellular space]. magnesium transport in/out via permease (no H+) (EC 1.A.35.-.-), encoded by WP_046189247.1.
- H2O [cytosol] + ATP [cytosol] + Mg [extracellular space] -> ADP [cytosol] + Phosphate [cytosol] + H+ [cytosol] + Mg [cytosol]. Mg2+-importing ATPase (EC 3.6.3.2, 7.2.2.m), no gene assigned.
- 2 H+ [cytosol] + Mg [extracellular space] -> 2 H+ [extracellular space] + Mg [cytosol]. magnesium (Mg+2) transport in/out via proton antiport (periplasm), no gene assigned.